C_beijerinckii_13821 (DriesClose/Validation-PaRMMoSaHN): polyphosphate metabolism
Organism: an organism or community that the file does not name
3 reactions and 1 gene.

1. polyphosphate kinase (rxn00104_c0), EC 2.7.4.1
   PPi + ATP ⇌ ADP + Triphosphate  (cytosol)
   Genes: EGBHEG_03275

2. Guanosine 3'-diphosphate 5'-triphosphate 5'-phosphohydrolase (rxn02449_c0), EC 3.6.1.40
   H2O + Guanosine 5'-triphosphate,3'-diphosphate → Phosphate + H+ + Guanosine 3',5'-bis(diphosphate)  (cytosol)

3. polyphosphate kinase (rxn09176_c0), EC 2.7.4.1
   Phosphate + ATP → PPi + ADP  (cytosol)
   Genes: EGBHEG_03275